One subsystem of Path2Models BMID000000140558, a genome-scale metabolic model of Thermomicrobium roseum (strain ATCC 27502 / DSM 5159 / P-2): 15 reactions and 29 genes.
The model assigns no subsystems; reactions are grouped by the KEGG pathway of their KEGG reaction, so a group may be only a fragment of its pathway. Arrows are two-way because the pipeline did not curate directions.

- H2O + crotonoyl-CoA(4-) <-> (S)-3-hydroxybutanoyl-CoA(4-) in the intracellular. (S)-3-Hydroxybutanoyl-CoA hydro-lyase (EC 4.2.1.-, 4.2.1.116, 4.2.1.17, 4.2.1.55), encoded by trd_1762 or trd_0041 or MetaCyc_GI0S_2302_MONOMER or MetaCyc_GI0S_284_MONOMER.
- H(+) + acetoacetyl-CoA(4-) + NADPH <-> (S)-3-hydroxybutanoyl-CoA(4-) + NADP(+) in the intracellular. (S)-3-Hydroxybutanoyl-CoA:NADP+ oxidoreductase (EC 1.1.1.157, 1.1.1.35), encoded by trd_A0098.
- CoA + acetoacetyl-CoA(4-) <-> 2 acetyl-CoA(4-) in the intracellular. Acetyl-CoA:acetyl-CoA C-acetyltransferase (EC 2.3.1.16, 2.3.1.9), encoded by trd_0712.
- H(+) + NADH(2-) + acetyl-CoA(4-) <-> CoA + acetaldehyde + NAD(+) in the intracellular. acetaldehyde:NAD+ oxidoreductase (CoA-acetylating) (EC 1.2.1.10), encoded by trd_1393 or MetaCyc_GI0S_2036_MONOMER or MetaCyc_GI0S_1812_MONOMER or MetaCyc_GI0S_1381_MONOMER.
- pyruvate + acetaldehyde <-> 4-hydroxy-2-oxopentanoate in the intracellular. 4-hydroxy-2-oxopentanoate pyruvate-lyase (acetaldehyde-forming) (EC 4.1.3.39), encoded by trd_1392 or MetaCyc_GI0S_1380_MONOMER.
- H(+) + NADH(2-) + benzene + dioxygen <-> cis-1,2-dihydrobenzene-1,2-diol + NAD(+) in the intracellular. benzene,NADH:oxygene 1,2-oxidoreductase (EC 1.14.12.3), encoded by trd_A0838.
- (1E)-4-oxobut-1-ene-1,2,4-tricarboxylate + H2O <-> 2-hydroxy-4-oxobutane-1,2,4-tricarboxylate in the intracellular. R04399 (EC 4.2.1.-, 4.2.1.83), encoded by trd_0904.
- pyruvate + oxaloacetate <-> 2-hydroxy-4-oxobutane-1,2,4-tricarboxylate in the intracellular. 4-carboxy-4-hydroxy-2-oxoadipate oxaloacetate-lyase (pyruvate-forming) (EC 4.1.3.17, 4.1.3.-), encoded by trd_0905.
- 2 pyruvate <-> 4-hydroxy-4-methyl-2-oxoglutarate(2-) in the intracellular. 4-hydroxy-4-methyl-2-oxoglutarate pyruvate-lyase (pyruvate-forming) (EC 4.1.3.17), encoded by trd_0905.
- 3-oxoadipate + succinyl-CoA(5-) <-> 3-oxoadipyl-CoA(5-) + succinate(2-) in the intracellular. Succinyl-CoA:3-oxoadipate CoA-transferase (EC 2.8.3.6), encoded by trd_0303.
- H(+) + 2-Hydroxymuconate semialdehyde <-> H(+) + catechol + dioxygen in the intracellular. Catechol:oxygen 2,3-oxidoreductase (decyclizing) (EC 1.13.11.2), encoded by trd_0322 or trd_0906 or trd_1396 or trd_A0934 or MetaCyc_GI0S_2295_MONOMER or MetaCyc_GI0S_2902_MONOMER or MetaCyc_GI0S_320_MONOMER or MetaCyc_GI0S_898_MONOMER or MetaCyc_GI0S_1384_MONOMER.
- H2O + 2,3-dihydroxybenzenesulfonate + dioxygen <-> 2 H(+) + (3E)-2-oxohex-3-enedioate + HSO(3)(-) in the intracellular. 2,3-dihydroxybenzenesulfonate 2,3-dioxygenase (EC 1.13.11.2), encoded by trd_0322 or trd_0906 or trd_1396 or trd_A0934 or MetaCyc_GI0S_2295_MONOMER or MetaCyc_GI0S_2902_MONOMER or MetaCyc_GI0S_320_MONOMER or MetaCyc_GI0S_898_MONOMER or MetaCyc_GI0S_1384_MONOMER.
- (3E)-2-oxohex-3-enedioate <-> (3E)-2-oxohex-3-enedioate in the intracellular. R03966 (EC 5.3.2.-, 5.3.2.6), encoded by trd_1389.
- H(+) + (3E)-2-oxohex-3-enedioate <-> CO(2) + 2-Hydroxy-2,4-pentadienoate in the intracellular. 4-Oxalocrotonate carboxy-lyase (EC 4.1.1.77), encoded by MetaCyc_GI0S_1376_MONOMER.
- H2O + 4-hydroxybenzoyl-CoA(4-) <-> H(+) + CoA + 4-hydroxybenzoate in the intracellular. 4-Hydroxybenzoyl-CoA hydrolase (EC 3.1.2.23), encoded by MetaCyc_GI0S_2333_MONOMER or MetaCyc_GI0S_581_MONOMER.

Subsystem: Benzoate degradation